# Pyruvate metabolism - Salmonella enterica subsp. enterica serovar Agona 24249
KEGG pathway sens00620
Organism: Salmonella enterica subsp. enterica serovar Agona 24249 (Prokaryotes > Bacteria > Enterobacteria > Salmonella)
Derived from the reference map by orthology, which does not show that the pathway is active here.
Class: Metabolism > Carbohydrate metabolism

Pyruvate oxidation, pyruvate => acetyl-CoA (module M00307, complete in this genome):
(1) Pyruvate + Thiamin diphosphate => 2-(alpha-Hydroxyethyl)thiamine diphosphate. Pyruvate + Thiamin diphosphate <=> 2-(alpha-Hydroxyethyl)thiamine diphosphate + CO2 (R00014, EC 1.2.4.1). Catalysed by pyruvate dehydrogenase E1 component: aceE (Q786_00770).
(2) 2-(alpha-Hydroxyethyl)thiamine diphosphate + Enzyme N6-(lipoyl)lysine <=> [Dihydrolipoyllysine-residue acetyltransferase] S-acetyldihydrolipoyllysine + Thiamin diphosphate (R03270, EC 1.2.4.1). Catalysed by pyruvate dehydrogenase E1 component: aceE.
(3) [Dihydrolipoyllysine-residue acetyltransferase] S-acetyldihydrolipoyllysine <=> Acetyl-CoA + Enzyme N6-(dihydrolipoyl)lysine. Acetyl-CoA + Enzyme N6-(dihydrolipoyl)lysine <=> CoA + [Dihydrolipoyllysine-residue acetyltransferase] S-acetyldihydrolipoyllysine (R02569, EC 2.3.1.12). Catalysed by pyruvate dehydrogenase E2 component (dihydrolipoyllysine-residue acetyltransferase): aceF (Q786_00775).
Alternative to steps 1-3: Pyruvate => Acetyl-CoA. Pyruvate + CoA + NAD+ <=> Acetyl-CoA + CO2 + NADH + H+ (R00209, EC 1.2.1.104). Catalysed by pyruvate dehydrogenase E1 component: aceE; dihydrolipoyl dehydrogenase: Q786_00780; pyruvate dehydrogenase E2 component (dihydrolipoyllysine-residue acetyltransferase): aceF. Alternatively: 2 Reduced ferredoxin + Acetyl-CoA + CO2 + 2 H+ <=> 2 Oxidized ferredoxin + Pyruvate + CoA (R01196, EC 1.2.7.1). Catalysed by pyruvate-ferredoxin/flavodoxin oxidoreductase: Q786_06950. Alternatively: Pyruvate + CoA + Oxidized flavodoxin <=> Acetyl-CoA + CO2 + Reduced flavodoxin (R10866, EC 1.2.8.1). Catalysed by pyruvate-ferredoxin/flavodoxin oxidoreductase: Q786_06950.
(4) Enzyme N6-(dihydrolipoyl)lysine <=> Enzyme N6-(lipoyl)lysine. Enzyme N6-(dihydrolipoyl)lysine + NAD+ <=> Enzyme N6-(lipoyl)lysine + NADH + H+ (R07618, EC 1.8.1.4). Catalysed by dihydrolipoyl dehydrogenase: Q786_00780.

Phosphate acetyltransferase-acetate kinase pathway, acetyl-CoA => acetate (module M00579, complete in this genome):
(1) Acetyl-CoA <=> Acetyl phosphate. Acetyl-CoA + Orthophosphate <=> CoA + Acetyl phosphate (R00230, EC 2.3.1.8). Catalysed by phosphotransacetylase: Q786_12190; phosphate acetyltransferase: Q786_11535.
(2) Acetyl phosphate <=> Acetate. ATP + Acetate <=> ADP + Acetyl phosphate (R00315, EC 2.7.2.1). Catalysed by acetate kinase: Q786_11530.

Further reactions:
(S)-Malate <=> Pyruvate + CO2. (S)-Malate + NADP+ <=> Pyruvate + CO2 + NADPH + H+ (R00216, EC 1.1.1.40). Catalysed by malate dehydrogenase (oxaloacetate-decarboxylating)(NADP+): Q786_12215.
Oxaloacetate <=> (S)-Malate. (S)-Malate + NAD+ <=> Oxaloacetate + NADH + H+ (R00342, EC 1.1.1.37). Catalysed by malate dehydrogenase: Q786_16380.
Phosphoenolpyruvate => Pyruvate. ATP + Pyruvate <=> ADP + Phosphoenolpyruvate (R00200, EC 2.7.1.40). Catalysed by pyruvate kinase: Q786_05760, Q786_08365.
Acetyl phosphate => Acetate. Acetyl phosphate + H2O <=> Acetate + Orthophosphate (R00317, EC 3.6.1.7). Catalysed by acylphosphatase: Q786_04825.
Acetyl-CoA + Formate <=> Pyruvate. Acetyl-CoA + Formate <=> CoA + Pyruvate (R00212, EC 2.3.1.54). Catalysed by formate C-acetyltransferase: Q786_04535, Q786_15810.
Acetate <=> Acetyl adenylate. ATP + Acetate <=> Diphosphate + Acetyl adenylate (R00316, EC 6.2.1.1). Catalysed by acetyl-CoA synthetase: Q786_20985.
Acetyl adenylate <=> Acetyl-CoA. Acetyl adenylate + CoA <=> AMP + Acetyl-CoA (R00236, EC 6.2.1.1). Catalysed by acetyl-CoA synthetase: Q786_20985.
(S)-Malate <=> Pyruvate. (S)-Malate + NAD+ <=> Pyruvate + CO2 + NADH + H+ (R00214, EC 1.1.1.38). Catalysed by malate dehydrogenase (oxaloacetate-decarboxylating): Q786_07395.
Pyruvate => Acetate. Pyruvate + Ubiquinone + H2O <=> Acetate + Ubiquinol + CO2 (R03145, EC 1.2.5.1). Catalysed by pyruvate dehydrogenase (quinone): Q786_04345.
Acetyl-CoA => Malonyl-CoA. ATP + Acetyl-CoA + HCO3- <=> ADP + Orthophosphate + Malonyl-CoA (R00742, EC 6.4.1.2). Catalysed by acetyl-CoA carboxylase, biotin carboxylase subunit: Q786_16485; acetyl-CoA carboxylase carboxyl transferase subunit alpha: Q786_01220; acetyl-CoA carboxylase carboxyl transferase subunit beta: Q786_11680; acetyl-CoA carboxylase biotin carboxyl carrier protein: Q786_16480.
Pyruvate <=> (R)-Lactate. (R)-Lactate + Quinone <=> Pyruvate + Hydroquinone (R11591, EC 1.1.5.12). Catalysed by D-lactate dehydrogenase (quinone): Q786_10755.
(R)-Lactate <=> Pyruvate. (R)-Lactate + NAD+ <=> Pyruvate + NADH + H+ (R00704, EC 1.1.1.28). Catalysed by D-lactate dehydrogenase (quinone): Q786_10755; D-lactate dehydrogenase: Q786_06965.
Phosphoenolpyruvate => Pyruvate. Nucleoside triphosphate + Pyruvate <=> NDP + Phosphoenolpyruvate (R02320, EC 2.7.1.40). Catalysed by pyruvate kinase: Q786_05760, Q786_08365.
Oxaloacetate => Pyruvate. Oxaloacetate + 2 Sodium cation <=> Pyruvate + CO2 + 2 Sodium cation (R12212, EC 7.2.4.2). Catalysed by oxaloacetate decarboxylase (Na+ extruding) subunit alpha: Q786_00275, Q786_03720, Q786_16345; oxaloacetate decarboxylase (Na+ extruding) subunit gamma: Q786_00280, Q786_03715, Q786_16350; carboxybiotin decarboxylase: Q786_00270, Q786_03725, Q786_16340.
(S)-Malate <=> Fumarate. (S)-Malate <=> Fumarate + H2O (R01082, EC 4.2.1.2). Catalysed by fumarate hydratase D: Q786_08315; fumarate hydratase, class I: Q786_07910, Q786_21115; fumarate hydratase subunit alpha: Q786_03695; fumarate hydratase subunit beta: Q786_03690; fumarate hydratase, class II: fumC (Q786_07905).
Fumarate => Succinate. Quinone + Succinate <=> Hydroquinone + Fumarate (R02164, EC 1.3.5.1). Catalysed by succinate dehydrogenase flavoprotein subunit: Q786_21380; succinate dehydrogenase iron-sulfur subunit: Q786_21375; succinate dehydrogenase subunit C: Q786_21370.
(S)-Lactate => Pyruvate. (S)-Lactate + 2 Ferricytochrome c <=> Pyruvate + 2 Ferrocytochrome c + 2 H+ (R00196, EC 1.1.2.3). Catalysed by L-lactate dehydrogenase (cytochrome): lldD (Q786_18060).
Ethanol <=> Acetaldehyde. Ethanol + NADP+ <=> Acetaldehyde + NADPH + H+ (R00746, EC 1.1.1.2). Catalysed by alcohol/geraniol dehydrogenase (NADP+): Q786_22100.
Acetaldehyde <=> Acetyl-CoA. Acetaldehyde + CoA + NAD+ <=> Acetyl-CoA + NADH + H+ (R00228, EC 1.2.1.10). Catalysed by aldehyde dehydrogenase: Q786_12175; acetaldehyde dehydrogenase / alcohol dehydrogenase: Q786_06445.
Acetaldehyde <=> Acetate. Acetaldehyde + NADP+ + H2O <=> Acetate + NADPH + H+ (R00711, EC 1.2.1.-). Catalysed by aldehyde dehydrogenase: Q786_17980.
Ethanol <=> Acetaldehyde. Ethanol + NAD+ <=> Acetaldehyde + NADH + H+ (R00754, EC 1.1.1.1). Catalysed by alcohol dehydrogenase: Q786_19855; S-(hydroxymethyl)glutathione dehydrogenase / alcohol dehydrogenase: Q786_07070; alcohol dehydrogenase: Q786_12165; acetaldehyde dehydrogenase / alcohol dehydrogenase: Q786_06445; alcohol dehydrogenase, propanol-preferring: adhP (Q786_07390).
(R)-S-Lactoylglutathione => (R)-Lactate. (R)-S-Lactoylglutathione + H2O <=> Glutathione + (R)-Lactate (R01736, EC 3.1.2.6). Catalysed by hydroxyacylglutathione hydrolase: Q786_01365, Q786_04660.
(R)-Lactaldehyde <=> Methylglyoxal. (R)-Lactaldehyde + NAD+ <=> Methylglyoxal + NADH + H+ (R02527, EC 1.1.1.79). Catalysed by glyoxylate/hydroxypyruvate reductase: ghrA (Q786_09585).
(R)-S-Lactoylglutathione <=> Methylglyoxal. (R)-S-Lactoylglutathione <=> Glutathione + Methylglyoxal (R02530, EC 4.4.1.5). Catalysed by lactoylglutathione lyase: Q786_08075.

Other genes on the map:
Q786_17810: bifunctional glyoxylate/hydroxypyruvate reductase [K00090; EC 1.1.1.79, 1.1.1.81, 1.1.1.215]
[EC:4.2.1.2]

Compounds on the reference map, across all species:
Pyruvate; Acetyl-CoA; Acetate; Oxaloacetate; Succinate; Formate; Thiamin diphosphate; Phosphoenolpyruvate; Malonyl-CoA; Acetaldehyde; Fumarate; (S)-Malate; (S)-Lactate; Acetyl phosphate; (R)-Lactate; Acetoacetyl-CoA; (S)-Lactaldehyde; Ethanol; Methylglyoxal; (R)-Lactaldehyde; (R)-2-Hydroxybutane-1,2,4-tricarboxylate; (R)-2-Ethylmalate; alpha-Isopropylmalate; Acetylenedicarboxylate; (R)-S-Lactoylglutathione; 2-Hydroxyethylenedicarboxylate; 2-(alpha-Hydroxyethyl)thiamine diphosphate; Acetyl adenylate; 2-Propylmalate; Enzyme N6-(lipoyl)lysine; Enzyme N6-(dihydrolipoyl)lysine; [Dihydrolipoyllysine-residue acetyltransferase] S-acetyldihydrolipoyllysine

Modules complete in this genome:
Phosphate acetyltransferase-acetate kinase pathway, acetyl-CoA => acetate (M00579)
CAM (Crassulacean acid metabolism), dark (M00168)
Pyruvate oxidation, pyruvate => acetyl-CoA (M00307)

Related pathways:
Glycolysis / Gluconeogenesis; Citrate cycle (TCA cycle); Fatty acid biosynthesis; Alanine, aspartate and glutamate metabolism; Glycine, serine and threonine metabolism; Valine, leucine and isoleucine biosynthesis; Lysine biosynthesis; Glyoxylate and dicarboxylate metabolism; Propanoate metabolism; Butanoate metabolism; Nicotinate and nicotinamide metabolism
